Lahtvee2016 - Automatically generated model for S. cerevisiae - osmo200_3 (BioModels MODEL1511100011): Fructose and mannose metabolism
Organism: Saccharomyces cerevisiae
5 reactions.

reaction | equation | compartment | EC | gene rule | PMID
r0178: Mannose-6-phosphate isomerase | D-mannose 6-phosphate ⇌ beta-D-fructofuranose 6-phosphate | cytosol | 5.3.1.8 | - | -
r0182: 6-phosphofructo-2-kinase 1 | ATP + beta-D-fructofuranose 6-phosphate → ADP + D-fructose 2,6-bisphosphate | cytosol | 2.7.1.105 | - | -
r0183: Fructose-2,6-bisphosphatase | D-fructose 2,6-bisphosphate + H2O → beta-D-fructofuranose 6-phosphate + phosphate | cytosol | 3.1.3.46 | - | -
r0184: Phosphomannomutase | D-mannose 6-phosphate ⇌ D-mannose 1-phosphate | cytosol | 5.4.2.8 | - | -
r0185: Mannose-1-phosphate guanyltransferase | GTP + D-mannose 1-phosphate → GDP-mannose + diphosphate | cytosol | 2.7.7.13 | - | -